One subsystem of bin26.mdl (vicru93/Community-scale-metabolic-modelling-in-AD), a genome-scale metabolic model of an organism or community that the file does not name: 3 reactions and 10 genes.
The model file names no subsystems; reactions are grouped by the subsystem or pathway that their identifiers have in BiGG, VMH, KEGG or MetaCyc, so a group may be only a fragment of its pathway.

- L-Alanine <=> D-Alanine in the cytosol. alanine racemase (EC 5.1.1.1), encoded by bin26.fa_assembly.RAST.CDS.2928_mRNA and bin26.fa_assembly.RAST.CDS.1584 and bin26.fa_assembly.RAST.CDS.399 and bin26.fa_assembly.RAST.CDS.2928 and bin26.fa_assembly.RAST.CDS.399_mRNA and bin26.fa_assembly.RAST.CDS.1584_mRNA. Rhea 20252; KEGG R00401; MetaNetX MNXR95693.
- ATP + 2 D-Alanine => ADP + Phosphate + H+ + Ala-Ala in the cytosol. D-AlanineD-Alanine ligase (ADP-forming) (EC 6.3.2.4), encoded by bin26.fa_assembly.RAST.CDS.3000_mRNA and bin26.fa_assembly.RAST.CDS.3000 and bin26.fa_assembly.RAST.CDS.975_mRNA and bin26.fa_assembly.RAST.CDS.975. Rhea 11227; KEGG R01150; MetaNetX MNXR95678.
- 2-Oxoglutarate + D-Alanine => D-Glutamate + Pyruvate in the cytosol. D-Alanine:2-oxoglutarate aminotransferase (EC 2.6.1.21), no gene assigned. Rhea 15872; KEGG R01148; MetaNetX MNXR95696.

Subsystem: D-Alanine metabolism